Path2Models BMID000000140977: Steroid biosynthesis
Organism: Mycobacterium avium (strain 104)
2 reactions and 2 genes.
The model assigns no subsystems; reactions are grouped by the KEGG pathway of their KEGG reaction, so a group may be only a fragment of its pathway. Arrows are two-way because the pipeline did not curate directions.

- 4 H2O + formate + 3 NADP(+) + 4α-methyl-5α-ergosta-8,14,24(28)-trien-3β-ol <-> 2 H(+) + obtusifoliol + 3 dioxygen + 3 NADPH in the intracellular. sterol,NADPH:oxygen oxidoreductase (14-methyl cleaving) (EC 1.14.13.70), encoded by MAV_0708 or MetaCyc_GH3Y_708_MONOMER. KEGG R05731.
- 2 H(+) + 3 dioxygen + lanosterol + 3 NADPH <-> 4,4-dimethyl-5alpha-cholesta-8,14,24-trien-3beta-ol + 4 H2O + formate + 3 NADP(+) in the intracellular. Lanosterol,NADPH:oxygen oxidoreductase (14-methyl cleaving) (EC 1.14.13.70), encoded by MAV_0708. KEGG R05640.

Genes: MAV_0708, MetaCyc_GH3Y_708_MONOMER